Carbon fixation pathways in prokaryotes in Desulfovibrio hydrothermalis AM13 = DSM 14728
Subsystem of Path2Models BMID000000142678, a genome-scale metabolic model of Desulfovibrio hydrothermalis AM13 = DSM 14728. It holds 23 reactions and 53 genes.
The model assigns no subsystems; reactions are grouped by the KEGG pathway of their KEGG reaction, so a group may be only a fragment of its pathway. Arrows are two-way because the pipeline did not curate directions.

1. Succinate:CoA ligase (ADP-forming), EC 6.2.1.4, 6.2.1.5
   ADP + phosphate + succinyl-CoA(5-) <-> CoA + succinate(2-) + ATP  (intracellular)
   Genes: DESAM_22202
   KEGG R00405

2. Succinate:(acceptor) oxidoreductase, EC 1.3.5.1, 1.3.99.1
   H(+) + succinate(2-) + FAD <-> H(+) + FADH2 + fumarate(2-)  (intracellular)
   Genes: DESAM_20177 or DESAM_20178 or DESAM_20179 or DESAM_22346
   KEGG R00408

3. (S)-malate hydro-lyase (fumarate-forming), EC 4.2.1.2
   H2O + fumarate(2-) <-> (S)-malate  (intracellular)
   Genes: DESAM_20175 or DESAM_20176
   KEGG R01082

4. succinyl-CoA:malate CoA-transferase, EC 2.8.3.-
   succinyl-CoA(5-) + (S)-malate <-> (S)-malyl-CoA + succinate(2-)  (intracellular)
   Genes: DESAM_22202
   KEGG R00406

5. isocitrate hydro-lyase (cis-aconitate-forming), EC 4.2.1.3
   H2O + cis-aconitate(3-) <-> isocitrate(3-)  (intracellular)
   Genes: DESAM_20550
   KEGG R01900

6. Isocitrate:NADP+ oxidoreductase (decarboxylating), EC 1.1.1.42
   CO(2) + 2-oxoglutarate + NADPH <-> NADP(+) + isocitrate(3-)  (intracellular)
   Genes: DESAM_21680
   KEGG R00267

7. 5,10-methylenetetrahydrofolate:NADP+ oxidoreductase, EC 1.5.1.5
   (6R)-5,10-methylenetetrahydrofolate + NADP(+) <-> (6R)-5,10-methenyltetrahydrofolate + NADPH  (intracellular)
   Genes: DESAM_21092
   KEGG R01220

8. 5,10-Methenyltetrahydrofolate 5-hydrolase (decyclizing), EC 3.5.4.9, 6.3.4.3
   H2O + (6R)-5,10-methenyltetrahydrofolate <-> H(+) + 10-formyltetrahydrofolate(2-)  (intracellular)
   Genes: DESAM_21092
   KEGG R01655

9. Formate:tetrahydrofolate ligase (ADP-forming), EC 3.5.4.9, 6.3.4.3
   ATP + formate + (6S)-5,6,7,8-tetrahydrofolate <-> 10-formyltetrahydrofolate(2-) + ADP + phosphate  (intracellular)
   Genes: DESAM_20478 or DESAM_22235 or DESAM_22817 or DESAM_23023
   KEGG R00943

10. formate:NADP+ oxidoreductase, EC 1.2.1.2, 1.2.1.43
   formate + NADP(+) <-> CO(2) + NADPH  (intracellular)
   Genes: DESAM_21857 or DESAM_21858 or DESAM_21859 or DESAM_22327 or DESAM_22328 or DESAM_22329
   KEGG R00134

11. 2-oxoglutarate:ferredoxin oxidoreductase (decarboxylating), EC 1.2.7.3
   2 H(+) + CO(2) + 2 reduced ferredoxin + succinyl-CoA(5-) <-> CoA + 2 oxidized ferredoxin + 2-oxoglutarate  (intracellular)
   Genes: DESAM_10088 or DESAM_10089 or DESAM_10090 or DESAM_10091 or DESAM_20735 or DESAM_20736 or DESAM_20737 or DESAM_20738 or DESAM_21578
   KEGG R01197

12. carbon-monoxide,water:ferredoxin oxidoreductase, EC 1.2.7.4
   CO(2) + reduced ferredoxin <-> oxidized ferredoxin + H2O + carbon monoxide(1+)  (intracellular)
   Genes: DESAM_22046 or DESAM_22496
   KEGG R07157

13. pyruvate:ferredoxin 2-oxidoreductase (CoA-acetylating), EC 1.2.7.-, 1.2.7.1
   H(+) + CO(2) + reduced ferredoxin + acetyl-CoA(4-) <-> CoA + oxidized ferredoxin + pyruvate  (intracellular)
   Genes: DESAM_21113 or DESAM_21354 or DESAM_21578 or DESAM_20169 or DESAM_22670
   KEGG R01196

14. Pyruvate:carbon-dioxide ligase (ADP-forming), EC 6.4.1.1
   pyruvate + ATP + bicarbonate <-> H(+) + oxaloacetate + ADP + phosphate  (intracellular)
   Genes: DESAM_20125 or DESAM_20123 or DESAM_20124
   KEGG R00344

15. acetyl-CoA:oxaloacetate C-acetyltransferase [(pro-S)-carboxymethyl-forming, ADP-phosphorylating], EC 2.3.3.8, 4.1.3.6
   CoA + citrate + ATP <-> acetyl-CoA(4-) + oxaloacetate + ADP + phosphate  (intracellular)
   Genes: DESAM_20078
   KEGG R00352

16. Acetate:CoA ligase (AMP-forming), EC 6.2.1.1
   diphosphate(3-) + AMP + acetyl-CoA(4-) <-> CoA + acetate + ATP  (intracellular)
   Genes: DESAM_20564 or DESAM_20633 or DESAM_20863 or DESAM_21612
   KEGG R00235

17. ATP:acetate phosphotransferase, EC 2.7.2.1, 2.7.2.15
   acetyl phosphate(2-) + ADP <-> acetate + ATP  (intracellular)
   Genes: DESAM_22664
   KEGG R00315

18. acetyl-CoA:phosphate acetyltransferase, EC 2.3.1.8
   CoA + acetyl phosphate(2-) <-> acetyl-CoA(4-) + phosphate  (intracellular)
   Genes: DESAM_22665
   KEGG R00230

19. Acetyl-CoA:carbon-dioxide ligase (ADP-forming), EC 6.4.1.2
   H(+) + malonyl-CoA(5-) + ADP + phosphate <-> acetyl-CoA(4-) + ATP + bicarbonate  (intracellular)
   Genes: DESAM_10178 or DESAM_22526
   KEGG R00742

20. phosphate:oxaloacetate carboxy-lyase (adding phosphate;phosphoenolpyruvate-forming), EC 4.1.1.31
   H(+) + oxaloacetate + phosphate <-> CO(2) + H2O + phosphoenolpyruvate  (intracellular)
   Genes: DESAM_20122
   KEGG R00345

21. ATP:pyruvate,water phosphotransferase, EC 2.7.9.2
   H2O + pyruvate + ATP <-> 2 H(+) + AMP + phosphoenolpyruvate + phosphate  (intracellular)
   Genes: DESAM_21448 or DESAM_21850 or DESAM_22210 or DESAM_10051
   KEGG R00199

22. citrate hydro-lyase (cis-aconitate-forming), EC 4.2.1.3, 4.2.1.4
   H2O + cis-aconitate(3-) <-> citrate  (intracellular)
   Genes: DESAM_20550
   KEGG R01325

23. 5-methyltetrahydrofolate:NAD+ oxidoreductase, EC 1.5.1.20
   H(+) + NADH(2-) + (6R)-5,10-methylenetetrahydrofolate <-> 5-methyltetrahydrofolate(2-) + NAD(+)  (intracellular)
   Genes: DESAM_21937
   KEGG R07168